One subsystem of KBase model GCF_000013625.1, a genome-scale metabolic model of Janthinobacterium sp. Marseille: 11 reactions and 14 genes.
The model file names no subsystems; reactions are grouped by the subsystem or pathway that their identifiers have in BiGG, VMH, KEGG or MetaCyc, so a group may be only a fragment of its pathway.

1. 5-Amino-2-oxopentanoate:2-oxoglutarate aminotransferase, EC 2.6.1.9
   2-Oxoglutarate + L-histidinol-phosphate <=> L-Glutamate + imidazole acetol-phosphate  (cytosol)
   Genes: MMA_RS13865 and MMA_RS10105

2. 1-(5-phospho-D-ribosyl)-ATP:diphosphate phospho-alpha-D-ribosyl-transferase, EC 2.4.2.17
   ATP + PRPP => PPi + H+ + Phosphoribosyl-ATP  (cytosol)
   Genes: MMA_RS17025 or MMA_RS10950

3. Phosphoribosyl-ATP pyrophosphohydrolase, EC 3.6.1.31
   H2O + Phosphoribosyl-ATP => PPi + 2 H+ + Phosphoribosyl-AMP  (cytosol)
   Genes: MMA_RS16985 and MMA_RS16990

4. 1-(5-phospho-D-ribosyl)-AMP 1,6-hydrolase, EC 3.5.4.19
   H2O + Phosphoribosyl-AMP <=> phosphoribosylformiminoaicar-phosphate  (cytosol)
   Genes: MMA_RS16985 and MMA_RS16990

5. N-(5'-Phospho-D-ribosylformimino)-5-amino-1- (5''-phospho-D-ribosyl)-4-imidazolecarboxamide ketol-isomerase, EC 5.3.1.16
   H+ + phosphoribosylformiminoaicar-phosphate <=> phosphoribulosylformimino-AICAR-phosphate  (cytosol)
   Genes: MMA_RS17000

6. Imidazole-glycerol-3-phosphate synthase, EC 2.4.2.-, 4.1.3.-, 4.3.2.10
   L-Glutamine + phosphoribulosylformimino-AICAR-phosphate => L-Glutamate + 2 H+ + D-erythro-imidazol-glycerol-phosphate + AICAR  (cytosol)
   Genes: MMA_RS11805 and MMA_RS17005 and MMA_RS16995

7. D-erythro-1-(Imidazol-4-yl)glycerol 3-phosphate hydro-lyase, EC 4.2.1.19
   D-erythro-imidazol-glycerol-phosphate => H2O + imidazole acetol-phosphate  (cytosol)
   Genes: MMA_RS17010

8. L-Histidinol-phosphate phosphohydrolase, EC 3.1.3.15
   H2O + L-histidinol-phosphate => Phosphate + L-Histidinol  (cytosol)
   Genes: MMA_RS02205

9. L-Histidinol:NAD+ oxidoreductase, EC 1.1.1.23
   NAD + L-Histidinol <=> NADH + H+ + L-Histidinal  (cytosol)
   Genes: MMA_RS17020

10. L-Histidinal:NAD+ oxidoreductase, EC 1.1.1.23
   H2O + NAD + L-Histidinal => NADH + 2 H+ + L-Histidine  (cytosol)
   Genes: MMA_RS17020

11. L-histidine ammonia-lyase (urocanate-forming), EC 4.3.1.3
   L-Histidine => NH3 + Urocanate  (cytosol)
   Genes: MMA_RS02675

Genes: MMA_RS13865, MMA_RS10105, MMA_RS02675, MMA_RS17025, MMA_RS10950, MMA_RS02205, MMA_RS17020, MMA_RS16985, MMA_RS16990, MMA_RS17000, MMA_RS11805, MMA_RS17005, MMA_RS16995, MMA_RS17010

Subsystem: Histidine metabolism